MetaCyc:L-lysine biosynthesis VI in an organism or community that the file does not name
Subsystem of Model Exported from COBRA Toolbox (emilpaulitz/PCM), a genome-scale metabolic model of an organism or community that the file does not name. It holds 14 reactions and 9 genes.

1. ATP:L-aspartate 4-phosphotransferase, EC 2.7.2.4
   Adenosine 5-triphosphate + Aspartate + 69.2518 prot_G00114 → Adenosine 5-diphosphate + Aspartyl-4-phosphate  (chloroplast)
   Genes: ATJea_1G37890
   Rhea 23776, 23777; KEGG R00480; MetaNetX MNXR96085

2. L-Aspartate-4-semialdehyde:NADP+ oxidoreductase (phosphorylating) (reversible), EC 1.2.1.11
   NADPH + H+, proton + Aspartyl-4-phosphate + 0.448082 prot_standard → NADP+ + Orthophosphate + Aspartate 4-semialdehyde  (chloroplast)
   Rhea 24284, 24285; KEGG R02291; MetaNetX MNXR96039

3. Tetrahydrodipicolinate synthase, EC 4.3.3.7
   Pyruvate + Aspartate 4-semialdehyde + 0.020126 prot_G00425 → H2O, water + H+, proton + (2S,4S)-4-Hydroxy-2,3,4,5-tetrahydrodipicolinate  (chloroplast)
   Genes: ATJea_2G44420
   Rhea 34171, 34172; KEGG R10147; MetaNetX MNXR113514

4. DAP aminotransferase, EC 2.6.1.83
   H2O, water + Glutamate + H+, proton + 2,3,4,5-Tetrahydrodipicolinate + 0.614898 prot_G00994 → alpha-Ketoglutarate, 2-Oxoglutarate + Diaminopimelate  (chloroplast)
   Genes: ATJea_4G40620
   Rhea 23988, 23989; KEGG R07613; MetaNetX MNXR97144

5. LL-2,6-diaminoheptanedioate:2-oxoglutarate aminotransferase, EC 2.6.1.83
   alpha-Ketoglutarate, 2-Oxoglutarate + Diaminopimelate + 0.614898 prot_G00994 → H2O, water + Glutamate + H+, proton + 2,3,4,5-Tetrahydrodipicolinate  (chloroplast)
   Genes: ATJea_4G40620
   Rhea 23988, 23989; KEGG R07613; MetaNetX MNXR97144

6. LL-2,6-diaminoheptanedioate:2-oxoglutarate aminotransferase (reversible), EC 2.6.1.83
   H2O, water + Glutamate + H+, proton + 2,3,4,5-Tetrahydrodipicolinate + 0.614898 prot_G00994 → alpha-Ketoglutarate, 2-Oxoglutarate + Diaminopimelate  (chloroplast)
   Genes: ATJea_4G40620
   Rhea 23988, 23989; KEGG R07613; MetaNetX MNXR97144

7. LL-2,6-Diaminoheptanedioate 2-epimerase, EC 5.1.1.7
   Diaminopimelate + 0.0704905 prot_G00838 → meso-Diaminopimelate  (chloroplast)
   Genes: ATJea_3G49080
   Rhea 15393, 15394; KEGG R02735; MetaNetX MNXR97143

8. DAP decarboxylase, EC 4.1.1.20
   H+, proton + meso-Diaminopimelate + 0.794249 prot_G00710 → CO2, carbon dioxide + Lysine  (chloroplast)
   Genes: ATJea_3G23490
   Rhea 15101, 15102; KEGG R00451; MetaNetX MNXR190874

9. DAP decarboxylase, EC 4.1.1.20
   H+, proton + meso-Diaminopimelate + 0.804402 prot_G01522 → CO2, carbon dioxide + Lysine  (chloroplast)
   Genes: ATJea_5G20180
   Rhea 15101, 15102; KEGG R00451; MetaNetX MNXR190874

10. LL-2,6-Diaminoheptanedioate 2-epimerase (reversible), EC 5.1.1.7
   meso-Diaminopimelate + 0.0704905 prot_G00838 → Diaminopimelate  (chloroplast)
   Genes: ATJea_3G49080
   Rhea 15393, 15394; KEGG R02735; MetaNetX MNXR97143

11. L-Aspartate-4-semialdehyde:NADP+ oxidoreductase (phosphorylating), EC 1.2.1.11
   NADP+ + Orthophosphate + Aspartate 4-semialdehyde + 0.448082 prot_standard → NADPH + H+, proton + Aspartyl-4-phosphate  (chloroplast)
   Rhea 24284, 24285; KEGG R02291; MetaNetX MNXR96039

12. ATP:L-aspartate 4-phosphotransferase, EC 2.7.2.4
   Adenosine 5-triphosphate + Aspartate + 42.631 prot_G00712 → Adenosine 5-diphosphate + Aspartyl-4-phosphate  (chloroplast)
   Genes: ATJea_3G11080
   Rhea 23776, 23777; KEGG R00480; MetaNetX MNXR96085

13. ATP:L-aspartate 4-phosphotransferase, EC 2.7.2.4
   Adenosine 5-triphosphate + Aspartate + 69.8465 prot_G01004 → Adenosine 5-diphosphate + Aspartyl-4-phosphate  (chloroplast)
   Genes: ATJea_4G26750
   Rhea 23776, 23777; KEGG R00480; MetaNetX MNXR96085

14. ATP:L-aspartate 4-phosphotransferase, EC 2.7.2.4
   Adenosine 5-triphosphate + Aspartate + 43.3834 prot_G01271 → Adenosine 5-diphosphate + Aspartyl-4-phosphate  (chloroplast)
   Genes: ATJea_5G21200
   Rhea 23776, 23777; KEGG R00480; MetaNetX MNXR96085